Glyoxylate and dicarboxylate metabolism in Helicobacter pylori 26695
Subsystem of 85962.8 (emmamglass/PATHGENN), a genome-scale metabolic model of Helicobacter pylori 26695. It holds 6 reactions and 11 genes.
The model file names no subsystems; reactions are grouped by the subsystem or pathway that their identifiers have in BiGG, VMH, KEGG or MetaCyc, so a group may be only a fragment of its pathway.
The model names genes by KEGG entries, such as hpy:HP0875. These are probably homologs, not this organism's own genes.

1. CAT, EC 1.11.1.21, 1.11.1.6
   2 H2O2 => 2 H2O + O2  (cytosol)
   Genes: hpy:HP0875 or hpy:HP0485

2. (S)-2-Hydroxy-Acid Oxidase, EC 1.1.3.15
   Glycolate + O2 => Glyoxalate + H2O2  (cytosol)
   Genes: hpy:HP0509 or ddl:Desdi_1809 or hpy:HP0666 or dao:Desac_0637 or ftq:RO31_1351

3. 2-Keto-4-Hydroxyglutaric Aldolase, EC 4.1.3.16, 4.1.3.42
   4-Hydroxy-2-oxoglutarate <=> Pyruvate + Glyoxalate  (cytosol)
   Genes: hpy:HP1099

4. Glycolate dehydrogenase (NAD), EC 1.1.1.26, 1.1.1.29, 1.1.99.14
   NAD + Glycolate <=> NADH + Glyoxalate + H+  (cytosol)
   Genes: heo:C694_00470

5. Formyltetrahydrofolate Hydrolase, EC 3.5.1.10
   H2O + 10-Formyltetrahydrofolate <=> Formate + H+ + Tetrahydrofolate  (cytosol)
   Genes: hpy:HP1434

6. Nad+ Oxidoreductase, EC 1.17.1.9, 1.2.1.2
   NAD + Formate => NADH + CO2  (cytosol)
   Genes: ade:Adeh_3756